Valine, leucine and isoleucine degradation in an organism or community that the file does not name
Subsystem of NP_bin_60_pep (JianfengLiu1/Biohydrogen_GEMs_iMeta), a genome-scale metabolic model of an organism or community that the file does not name. It holds 5 reactions and 3 genes.
The model file names no subsystems; reactions are grouped by the subsystem or pathway that their identifiers have in BiGG, VMH, KEGG or MetaCyc, so a group may be only a fragment of its pathway.

reaction | equation | compartment | EC | gene rule | PMID
ECOAH9ir: 2 Methylprop 2 enoyl CoA  2 Methylbut 2 enoyl CoA | Trans-2-Methylbut-2-enoyl-CoA + H2O => (S)-3-Hydroxy-2-methylbutyryl-CoA | cytosol | 4.2.1.17 | NP_bin_60_GM001495 | -
HACD9: 3 hydroxyacyl CoA dehydrogenase  2 Methylacetoacetyl CoA | (S)-3-Hydroxy-2-methylbutyryl-CoA + NAD+ <=> 2-Methyl-3-acetoacetyl-CoA + H+ + NADH | cytosol | 1.1.1.178, 1.1.1.35 | NP_bin_60_GM001052 | -
MACCOAT: 2-Methylacetyl-CoA thiolase | 2-Methyl-3-acetoacetyl-CoA + CoA => Acetyl-CoA + Propanoyl-CoA | cytosol | 2.3.1.16, 2.3.1.9 | NP_bin_60_GM001015 | -
FADE233: R02661 | FAD + Isobutyryl-CoA <=> 2-Methylprop-2-enoyl-CoA + FADH2 | cytosol | - | - | -
OIVD3: 2-oxoisovalerate dehydrogenase (acylating; 3-methyl-2-oxopentanoate) | (S)-3-Methyl-2-oxopentanoate + CoA + NAD+ => 2-Methylbutanoyl-CoA + CO2 + NADH | cytosol | 1.2.1.25 | - | -

Genes: NP_bin_60_GM001495, NP_bin_60_GM001052, NP_bin_60_GM001015